A KEGG organism pathway
Organism: Arthrobacter citreus (Prokaryotes > Bacteria > Actinomycetota > Arthrobacter) (part 6 of 8)
Derived from the reference map by orthology, which does not show that the pathway is active here.

Further reactions:
L-erythro-4-Hydroxyglutamate <=> L-1-Pyrroline-3-hydroxy-5-carboxylate. L-1-Pyrroline-3-hydroxy-5-carboxylate + NADP+ + 2 H2O <=> L-erythro-4-Hydroxyglutamate + NADPH + H+ (R04445, EC 1.2.1.88). Catalysed by 1-pyrroline-5-carboxylate dehydrogenase: pruA.
L-erythro-4-Hydroxyglutamate <=> L-4-Hydroxyglutamate semialdehyde. L-erythro-4-Hydroxyglutamate + NADH + H+ <=> L-4-Hydroxyglutamate semialdehyde + NAD+ + H2O (R05051, EC 1.2.1.88). Catalysed by 1-pyrroline-5-carboxylate dehydrogenase: pruA.
(4R)-4-Hydroxy-2-oxoglutarate <=> L-erythro-4-Hydroxyglutamate. D-Aspartate + (4R)-4-Hydroxy-2-oxoglutarate <=> Oxaloacetate + L-erythro-4-Hydroxyglutamate (R05053, EC 2.6.1.21). Catalysed by D-alanine transaminase: dat (HPK19_23090).
Glyoxylate <=> Glycolate. Glycolate + Acceptor <=> Glyoxylate + Reduced acceptor (R00476, EC 1.1.99.14). Catalysed by glycolate dehydrogenase FAD-linked subunit: glcD; glycolate dehydrogenase iron-sulfur subunit: HPK19_21305.
Pyridoxine <=> Pyridoxine phosphate. ATP + Pyridoxine <=> ADP + Pyridoxine phosphate (R01909, EC 2.7.1.35). Catalysed by pyridoxine kinase: pdxK (HPK19_02185).
Glycine <=> L-2-Amino-3-oxobutanoic acid. Acetyl-CoA + Glycine <=> CoA + L-2-Amino-3-oxobutanoic acid (R00371, EC 2.3.1.29). Catalysed by glycine C-acetyltransferase: HPK19_08640.
Glycine <=> L-Threonine. L-Threonine <=> Glycine + Acetaldehyde (R00751, EC 4.1.2.48). Catalysed by threonine aldolase: ltaE (HPK19_06065).
Ammonia <=> Carbamoyl phosphate. ATP + Ammonia + HCO3- <=> ADP + Carbamoyl phosphate + H2O (R00150, EC 2.7.2.2). Catalysed by carbamate kinase: arcC (HPK19_14695).
Carbamoyl phosphate + Oxamate <=> Oxalureate. Carbamoyl phosphate + Oxamate <=> Orthophosphate + Oxalureate (R02937, EC 2.1.3.5). Catalysed by oxamate carbamoyltransferase subunit AllF: fdrA (HPK19_14710).
(S)-Lactate <=> Acetate. (S)-Lactate + Oxygen <=> Acetate + CO2 + H2O (R00319, EC 1.13.12.4). Catalysed by lactate 2-monooxygenase: HPK19_06905.
Acetate <=> Acetyl-CoA. ATP + Acetate + CoA <=> ADP + Acetyl-CoA + Orthophosphate (R00229, EC 6.2.1.13). Catalysed by acetate---CoA ligase (ADP-forming) subunit beta: HPK19_11605.
Acetate <=> Acetyl adenylate. ATP + Acetate <=> Diphosphate + Acetyl adenylate (R00316, EC 6.2.1.1). Catalysed by acetyl-CoA synthetase: acsA, HPK19_22625.
Acetyl adenylate <=> Acetyl-CoA. Acetyl adenylate + CoA <=> AMP + Acetyl-CoA (R00236, EC 6.2.1.1). Catalysed by acetyl-CoA synthetase: acsA, HPK19_22625.
Acetaldehyde <=> Acetate. Acetaldehyde + NAD+ + H2O <=> Acetate + NADH + H+ (R00710, EC 1.2.1.3). Catalysed by aldehyde dehydrogenase (NAD+): HPK19_10805, HPK19_14095.
Acetaldehyde <=> Acetate. Acetaldehyde + NADP+ + H2O <=> Acetate + NADPH + H+ (R00711, EC 1.2.1.-). Catalysed by aldehyde dehydrogenase: HPK19_08925.
Acetaldehyde <=> Phosphonoacetaldehyde. Phosphonoacetaldehyde + H2O <=> Acetaldehyde + Orthophosphate (R00747, EC 3.11.1.1). Catalysed by phosphonoacetaldehyde hydrolase: HPK19_13060.
Pyruvate <=> Acetyl-CoA. Acetyl-CoA + Formate <=> CoA + Pyruvate (R00212, EC 2.3.1.54). Catalysed by formate C-acetyltransferase: pflB (HPK19_21500).
Pyruvate <=> (S)-Lactate. (S)-Lactate + NAD+ <=> Pyruvate + NADH + H+ (R00703, EC 1.1.1.27). Catalysed by L-lactate dehydrogenase: HPK19_01315.
Pyruvate <=> L-Cysteine. L-Cysteine + H2O <=> Hydrogen sulfide + Pyruvate + Ammonia (R00782, EC 4.4.1.13). Catalysed by cysteine-S-conjugate beta-lyase: HPK19_02690, HPK19_08850; cysteine-S-conjugate beta-lyase: HPK19_08270, HPK19_21330.
L-Cystine <=> Thiocysteine. L-Cystine + H2O <=> Pyruvate + Ammonia + Thiocysteine (R02408, EC 4.4.1.13). Catalysed by cysteine-S-conjugate beta-lyase: HPK19_02690, HPK19_08850; cysteine-S-conjugate beta-lyase: HPK19_08270, HPK19_21330.
L-Cysteate <=> 3-Sulfopyruvate. L-Cysteate + 2-Oxoglutarate <=> 3-Sulfopyruvate + L-Glutamate (R02433, EC 2.6.1.1). Catalysed by aspartate aminotransferase: HPK19_03050.
Pyruvate <=> D-Alanine. D-Alanine + 2-Oxoglutarate <=> Pyruvate + D-Glutamate (R01148, EC 2.6.1.21). Catalysed by D-alanine transaminase: dat.
D-Alanine <=> D-Alanyl-D-alanine. ATP + 2 D-Alanine <=> ADP + Orthophosphate + D-Alanyl-D-alanine (R01150, EC 6.3.2.4). Catalysed by D-alanine-D-alanine ligase: HPK19_19025.
D-Alanine <=> O-D-Alanyl-poly(ribitol phosphate). ATP + D-Alanine + Poly(ribitol phosphate) <=> AMP + Diphosphate + O-D-Alanyl-poly(ribitol phosphate) (R02718, EC 6.1.1.13). Catalysed by D-alanine--poly(phosphoribitol) ligase subunit 1: dltA (HPK19_15200); D-alanine--poly(phosphoribitol) ligase subunit 2: dltC (HPK19_15210).
Pyruvate <=> D-Alanine. D-Amino acid + Pyruvate <=> 2-Oxo acid + D-Alanine (R01344, EC 2.6.1.21). Catalysed by D-alanine transaminase: dat.
Pyruvate <=> Mercaptopyruvate. Mercaptopyruvate + Thioredoxin <=> Hydrogen sulfide + Pyruvate + Thioredoxin disulfide (R03105, EC 2.8.1.2). Catalysed by thiosulfate/3-mercaptopyruvate sulfurtransferase: HPK19_03485.
L-Cysteine <=> D-Cysteine (R00903, EC 5.1.1.10). Catalysed by amino-acid racemase: HPK19_00855.
Pyruvate <=> Acetate. Pyruvate + Ubiquinone + H2O <=> Acetate + Ubiquinol + CO2 (R03145, EC 1.2.5.1). Catalysed by pyruvate dehydrogenase (quinone): poxB (HPK19_14155).
3-Sulfinylpyruvate <=> 3-Sulfino-L-alanine. 3-Sulfino-L-alanine + 2-Oxoglutarate <=> 3-Sulfinylpyruvate + L-Glutamate (R02619, EC 2.6.1.1). Catalysed by aspartate aminotransferase: HPK19_03050.
L-Cysteine + [Enzyme]-cysteine <=> [Enzyme]-S-sulfanylcysteine. [Enzyme]-cysteine + L-Cysteine <=> [Enzyme]-S-sulfanylcysteine + L-Alanine (R07460, EC 2.8.1.7). Catalysed by cysteine desulfurase: HPK19_22605, HPK19_23495, HPK19_23755.
Taurine <=> Sulfoacetaldehyde. Taurine + Pyruvate <=> Sulfoacetaldehyde + L-Alanine (R05652, EC 2.6.1.77). Catalysed by taurine-pyruvate aminotransferase: HPK19_11250.
Mercaptopyruvate <=> L-Cysteine. L-Cysteine + 2-Oxoglutarate <=> Mercaptopyruvate + Glutamate (R00896, EC 2.6.1.1). Catalysed by aspartate aminotransferase: HPK19_03050.
Phosphoenolpyruvate <=> Pyruvate. Nucleoside triphosphate + Pyruvate <=> NDP + Phosphoenolpyruvate (R02320, EC 2.7.1.40). Catalysed by pyruvate kinase: HPK19_06205, pyk.
Oxaloacetate <=> L-Aspartate. L-Aspartate + H2O + Oxygen <=> Oxaloacetate + Ammonia + Hydrogen peroxide (R00357, EC 1.4.3.16, 1.4.3.2). Catalysed by L-aspartate oxidase: nadB; L-amino-acid oxidase: HPK19_12970, HPK19_15545.
2-Oxoglutarate <=> Succinyl-CoA. 2-Oxoglutarate + CoA + NAD+ <=> Succinyl-CoA + CO2 + NADH + H+ (R08549, EC 1.2.1.105). Catalysed by dihydrolipoyl dehydrogenase: lpdA.
D-Glutamate <=> D-Glutamine. D-Glutamine + H2O <=> D-Glutamate + Ammonia (R01579, EC 3.5.1.2). Catalysed by glutaminase: glsA; phosphoribosylformylglycinamidine synthase subunit PurQ / glutaminase: purQ.
L-Glutamine <=> D-Glutamine (R00579, EC 5.1.1.10). Catalysed by amino-acid racemase: HPK19_00855.
5'-Methylthioadenosine <=> 5'-S-Methyl-5'-thioinosine. 5'-Methylthioadenosine + H2O <=> 5'-S-Methyl-5'-thioinosine + Ammonia (R09660, EC 3.5.4.31). Catalysed by 5-methylthioadenosine/S-adenosylhomocysteine deaminase: HPK19_21945, HPK19_24125.
2-Hydroxy-6-oxoocta-2,4,7-trienoate <=> 3-Vinylcatechol. 3-Vinylcatechol + Oxygen <=> 2-Hydroxy-6-oxoocta-2,4,7-trienoate (R05404, EC 1.13.11.2). Catalysed by catechol 2,3-dioxygenase: HPK19_00965.
2-Methylpropanoyl-CoA <=> 2-Methylprop-2-enoyl-CoA. 2-Methylpropanoyl-CoA + Acceptor <=> 2-Methylprop-2-enoyl-CoA + Reduced acceptor (R02661, EC 1.3.8.1, 1.3.8.7). Catalysed by butyryl-CoA dehydrogenase: HPK19_17135; acyl-CoA dehydrogenase: HPK19_06810, HPK19_07150, HPK19_07190, HPK19_11670.
(S)-3-Hydroxyisobutyrate <=> (S)-Methylmalonate semialdehyde. (S)-3-Hydroxyisobutyrate + NAD+ <=> (S)-Methylmalonate semialdehyde + NADH + H+ (R05066, EC 1.1.1.31). Catalysed by 3-hydroxyisobutyrate dehydrogenase: HPK19_10520.
(S)-Methylmalonate semialdehyde <=> Propanoyl-CoA. (S)-Methylmalonate semialdehyde + CoA + NAD+ <=> Propanoyl-CoA + CO2 + NADH + H+ (R00935, EC 1.2.1.27). Catalysed by malonate-semialdehyde dehydrogenase (acetylating) / methylmalonate-semialdehyde dehydrogenase: HPK19_00505, HPK19_08785, HPK19_11255.
(S)-Methylmalonate semialdehyde <=> Methylmalonate. (S)-Methylmalonate semialdehyde + NAD+ + H2O <=> Methylmalonate + NADH + H+ (R03869, EC 1.2.1.3). Catalysed by aldehyde dehydrogenase (NAD+): HPK19_10805, HPK19_14095.
(S)-Methylmalonate semialdehyde <=> L-3-Aminoisobutanoate. L-3-Aminoisobutanoate + 2-Oxoglutarate <=> (S)-Methylmalonate semialdehyde + L-Glutamate (R04188, EC 2.6.1.22). Catalysed by 4-aminobutyrate aminotransferase / (S)-3-amino-2-methylpropionate transaminase / 5-aminovalerate transaminase: gabT.
2-Methylpropanoyl-CoA <=> [Dihydrolipoyllysine-residue (2-methylpropanoyl)transferase] S-(2-methylpropanoyl)dihydrolipoyllysine. 2-Methylpropanoyl-CoA + Enzyme N6-(dihydrolipoyl)lysine <=> CoA + [Dihydrolipoyllysine-residue (2-methylpropanoyl)transferase] S-(2-methylpropanoyl)dihydrolipoyllysine (R02662, EC 2.3.1.168). Catalysed by 2-oxoisovalerate dehydrogenase E2 component (dihydrolipoyl transacylase): HPK19_01755.
Phenylpyruvate <=> 2-Hydroxyphenylacetate. Phenylpyruvate + Oxygen <=> 2-Hydroxyphenylacetate + CO2 (R01372, EC 1.13.11.27). Catalysed by 4-hydroxyphenylpyruvate dioxygenase: hppD.
D-Phenylalanine <=> Phenylpyruvate. D-Phenylalanine + 2-Oxoglutarate <=> Phenylpyruvate + D-Glutamate (R01582, EC 2.6.1.21). Catalysed by D-alanine transaminase: dat.
L-Phenylalanine <=> Phenylpyruvate. L-Phenylalanine + H2O + Oxygen <=> Phenylpyruvate + Ammonia + Hydrogen peroxide (R00689, EC 1.4.3.2). Catalysed by L-amino-acid oxidase: HPK19_12970, HPK19_15545.
2-Phenylacetamide <=> Phenylacetic acid. 2-Phenylacetamide + H2O <=> Phenylacetic acid + Ammonia (R02540, EC 3.5.1.4). Catalysed by amidase: HPK19_24725.
L-Phenylalanine <=> 2-Phenylacetamide. L-Phenylalanine + Oxygen <=> 2-Phenylacetamide + CO2 (R00698, EC 1.11.1.21). Catalysed by catalase-peroxidase: katG (HPK19_10835).
L-Phenylalanine <=> L-Tyrosine. Tetrahydrobiopterin + L-Phenylalanine + Oxygen <=> Dihydrobiopterin + L-Tyrosine + H2O (R01795, EC 1.14.16.1). Catalysed by phenylalanine-4-hydroxylase: HPK19_16155.
4-Hydroxyphenylacetate <=> 3,4-Dihydroxyphenylacetate. 4-Hydroxyphenylacetate + Oxygen + NADH + H+ <=> 3,4-Dihydroxyphenylacetate + NAD+ + H2O (R02698, EC 1.14.14.9). Catalysed by anthranilate 3-monooxygenase (FAD) / 4-hydroxyphenylacetate 3-monooxygenase: HPK19_02390.
4-Coumaryl alcohol <=> p-Hydroxyphenyl lignin (R04007, EC 1.11.1.21). Catalysed by catalase-peroxidase: katG.
Coniferyl alcohol <=> Guaiacyl lignin (R02596, EC 1.11.1.21). Catalysed by catalase-peroxidase: katG.
Sinapyl alcohol <=> Syringyl lignin (R03919, EC 1.11.1.21). Catalysed by catalase-peroxidase: katG.
Itaconate <=> Itaconyl-CoA. ATP + Itaconate + CoA <=> ADP + Orthophosphate + Itaconyl-CoA (R02404, EC 6.2.1.5). Catalysed by succinyl-CoA synthetase alpha subunit: sucD; succinyl-CoA synthetase beta subunit: sucC.
Glycerone phosphate <=> Methylglyoxal. Glycerone phosphate <=> Methylglyoxal + Orthophosphate (R01016, EC 4.2.3.3). Catalysed by methylglyoxal synthase: mgsA (HPK19_18925).
2-Deoxy-5-keto-D-gluconic acid 6-phosphate <=> 2-Deoxy-5-keto-D-gluconic acid. 2-Deoxy-5-keto-D-gluconic acid + ATP <=> 2-Deoxy-5-keto-D-gluconic acid 6-phosphate + ADP (R05661, EC 2.7.1.92). Catalysed by 5-dehydro-2-deoxygluconokinase: iolC (HPK19_00500), iolC (HPK19_08790).
GTP <=> Guanosine 3'-diphosphate 5'-triphosphate. ATP + GTP <=> AMP + Guanosine 3'-diphosphate 5'-triphosphate (R00429, EC 2.7.6.5). Catalysed by GTP diphosphokinase / guanosine-3',5'-bis(diphosphate) 3'-diphosphatase: HPK19_23670; GTP pyrophosphokinase: HPK19_12015, HPK19_23920, HPK19_24480.
Guanosine 3'-diphosphate 5'-triphosphate <=> Guanosine 3',5'-bis(diphosphate). Guanosine 3'-diphosphate 5'-triphosphate + H2O <=> Guanosine 3',5'-bis(diphosphate) + Orthophosphate (R03409, EC 3.6.1.11, 3.6.1.40). Catalysed by exopolyphosphatase / guanosine-5'-triphosphate,3'-diphosphate pyrophosphatase: HPK19_15780.
Guanosine 3',5'-bis(diphosphate) <=> GDP. Guanosine 3',5'-bis(diphosphate) + H2O <=> GDP + Diphosphate (R00336, EC 3.1.7.2). Catalysed by GTP diphosphokinase / guanosine-3',5'-bis(diphosphate) 3'-diphosphatase: HPK19_23670.
GDP <=> GTP. GTP + Pyruvate <=> GDP + Phosphoenolpyruvate (R00430, EC 2.7.1.40). Catalysed by pyruvate kinase: HPK19_06205, pyk.
Guanosine <=> Guanine. Guanosine + H2O <=> Guanine + D-Ribose (R01677, EC 3.2.2.1). Catalysed by purine nucleosidase: HPK19_24805.
Guanine <=> GMP. GMP + Diphosphate <=> Guanine + 5-Phospho-alpha-D-ribose 1-diphosphate (R01229, EC 2.4.2.22, 2.4.2.8). Catalysed by hypoxanthine phosphoribosyltransferase: hpt (HPK19_12725), hpt (HPK19_18260); xanthine phosphoribosyltransferase: HPK19_20195.
Xanthosine <=> Xanthine. Xanthosine + H2O <=> Xanthine + D-Ribose (R02143, EC 3.2.2.1). Catalysed by purine nucleosidase: HPK19_24805.
Xanthine <=> Xanthosine 5'-phosphate. Xanthosine 5'-phosphate + Diphosphate <=> Xanthine + 5-Phospho-alpha-D-ribose 1-diphosphate (R02142, EC 2.4.2.22, 2.4.2.8). Catalysed by hypoxanthine phosphoribosyltransferase: hpt; xanthine phosphoribosyltransferase: HPK19_20195.
Xanthosine 5'-phosphate <=> Xanthosine. Xanthosine 5'-phosphate + H2O <=> Xanthosine + Orthophosphate (R02719, EC 3.1.3.5). Catalysed by 5'-nucleotidase: HPK19_01435, HPK19_15135; 2',3'-cyclic-nucleotide 2'-phosphodiesterase / 3'-nucleotidase / 5'-nucleotidase: HPK19_11325.
Xanthosine <=> Xanthine. Xanthosine + Orthophosphate <=> Xanthine + alpha-D-Ribose 1-phosphate (R02297, EC 2.4.2.1). Catalysed by purine-nucleoside phosphorylase: HPK19_02520, HPK19_17400; purine-nucleoside phosphorylase: deoD.
dGTP <=> dGMP. dGTP + H2O <=> dGMP + Diphosphate (R01855, EC 3.6.1.-). Catalysed by XTP/dITP diphosphohydrolase: HPK19_23285.
dGTP <=> Deoxyguanosine. dGTP + H2O <=> Deoxyguanosine + Triphosphate (R01856, EC 3.1.5.1). Catalysed by dGTPase: HPK19_13335.
Deoxyguanosine <=> dGMP. ATP + Deoxyguanosine <=> ADP + dGMP (R01967, EC 2.7.1.113). Catalysed by deoxyguanosine kinase: HPK19_17985.
Deoxyguanosine <=> dGMP. dGMP + H2O <=> Deoxyguanosine + Orthophosphate (R01968, EC 3.1.3.5). Catalysed by 5'-nucleotidase: HPK19_01435, HPK19_15135; 2',3'-cyclic-nucleotide 2'-phosphodiesterase / 3'-nucleotidase / 5'-nucleotidase: HPK19_11325.
Deoxyguanosine <=> Guanine. Deoxyguanosine + Orthophosphate <=> Guanine + 2-Deoxy-D-ribose 1-phosphate (R01969, EC 2.4.2.1). Catalysed by purine-nucleoside phosphorylase: HPK19_02520, HPK19_17400; purine-nucleoside phosphorylase: deoD.
Dihydrofolate <=> Folate. Dihydrofolate + NAD+ <=> Folate + NADH + H+ (R02235, EC 1.5.1.3). Catalysed by dihydrofolate reductase: HPK19_03705.
Folate <=> Tetrahydrofolate. Tetrahydrofolate + 2 NAD+ <=> Folate + 2 NADH + 2 H+ (R00937, EC 1.5.1.3). Catalysed by dihydrofolate reductase: HPK19_03705.
Folinic acid <=> 5,10-Methenyltetrahydrofolate. ATP + Folinic acid + H+ <=> ADP + Orthophosphate + 5,10-Methenyltetrahydrofolate (R02301, EC 6.3.3.2). Catalysed by 5-formyltetrahydrofolate cyclo-ligase: HPK19_01310.
Tetrahydrofolate <=> 10-Formyltetrahydrofolate. L-Methionyl-tRNA + 10-Formyltetrahydrofolate <=> Tetrahydrofolate + N-Formylmethionyl-tRNA (R03940, EC 2.1.2.9). Catalysed by methionyl-tRNA formyltransferase: HPK19_09745.
Tetrahydrofolate <=> 5,10-Methenyltetrahydrofolate. 5'-Phosphoribosylglycinamide + 5,10-Methenyltetrahydrofolate + H2O <=> 5'-Phosphoribosyl-N-formylglycinamide + Tetrahydrofolate (R04326, EC 2.1.2.2). Catalysed by phosphoribosylglycinamide formyltransferase 1: purN.
Folate <=> Tetrahydrofolate. Tetrahydrofolate + 2 NADP+ <=> Folate + 2 NADPH + 2 H+ (R00940, EC 1.5.1.3). Catalysed by dihydrofolate reductase: HPK19_03705.
Dihydrofolate <=> Folate. Dihydrofolate + NADP+ <=> Folate + NADPH + H+ (R02236, EC 1.5.1.3). Catalysed by dihydrofolate reductase: HPK19_03705.
L-Methionine <=> 4-Methylthio-2-oxobutanoic acid. L-Methionine + H2O + Oxygen <=> 4-Methylthio-2-oxobutanoic acid + Ammonia + Hydrogen peroxide (R00648, EC 1.4.3.2). Catalysed by L-amino-acid oxidase: HPK19_12970, HPK19_15545.
Thiosulfate <=> Sulfite. Thiosulfate + Cyanide ion <=> Sulfite + Thiocyanate (R01931, EC 2.8.1.1). Catalysed by thiosulfate/3-mercaptopyruvate sulfurtransferase: HPK19_03485.
P1,P4-Bis(5'-adenosyl)tetraphosphate <=> ADP. P1,P4-Bis(5'-adenosyl)tetraphosphate + H2O <=> 2 ADP (R00125, EC 3.6.1.41). Catalysed by bis(5'-nucleosyl)-tetraphosphatase (symmetrical): HPK19_23955.
Adenosine <=> Adenine. Adenosine + H2O <=> Adenine + D-Ribose (R01245, EC 3.2.2.1). Catalysed by purine nucleosidase: HPK19_24805.
Adenosine <=> Adenine. Adenosine + Orthophosphate <=> Adenine + alpha-D-Ribose 1-phosphate (R01561, EC 2.4.2.1). Catalysed by purine-nucleoside phosphorylase: HPK19_02520, HPK19_17400; purine-nucleoside phosphorylase: deoD; purine-nucleoside/S-methyl-5'-thioadenosine phosphorylase / adenosine deaminase: pgeF.
AMP <=> Adenine. AMP + Diphosphate <=> Adenine + 5-Phospho-alpha-D-ribose 1-diphosphate (R00190, EC 2.4.2.7). Catalysed by adenine phosphoribosyltransferase: HPK19_23665.
dATP <=> dADP. dATP + Pyruvate <=> dADP + Phosphoenolpyruvate (R01138, EC 2.7.1.40). Catalysed by pyruvate kinase: HPK19_06205, pyk.
dADP <=> dAMP. ATP + dAMP <=> ADP + dADP (R01547, EC 2.7.4.3). Catalysed by adenylate kinase: HPK19_18675.
dAMP <=> Deoxyadenosine. dAMP + H2O <=> Deoxyadenosine + Orthophosphate (R02088, EC 3.1.3.5). Catalysed by 5'-nucleotidase: HPK19_01435, HPK19_15135; 2',3'-cyclic-nucleotide 2'-phosphodiesterase / 3'-nucleotidase / 5'-nucleotidase: HPK19_11325.
Deoxyadenosine <=> Adenine. Deoxyadenosine + Orthophosphate <=> Adenine + 2-Deoxy-D-ribose 1-phosphate (R02557, EC 2.4.2.1). Catalysed by purine-nucleoside phosphorylase: HPK19_02520, HPK19_17400; purine-nucleoside phosphorylase: deoD.
dAMP <=> Deoxyadenosine. ATP + Deoxyadenosine <=> ADP + dAMP (R02089, EC 2.7.1.76). Catalysed by deoxyadenosine/deoxycytidine kinase: HPK19_17980.
Dimethyl sulfone <=> Methanesulfonic acid. Dimethyl sulfone + 2 Reduced FMN + 2 Oxygen <=> Methanesulfonic acid + Formaldehyde + 2 FMN + 2 H2O (R10203, EC 1.14.14.35). Catalysed by dimethylsulfone monooxygenase: HPK19_11465.
L-Methionine <=> Methanethiol. L-Methionine + H2O <=> Methanethiol + Ammonia + 2-Oxobutanoate (R00654, EC 4.4.1.11). Catalysed by methionine-gamma-lyase: megL (HPK19_00875).
L-Methionine <=> L-Methionine S-oxide. L-Methionine + Thioredoxin disulfide + H2O <=> L-Methionine S-oxide + Thioredoxin (R02025, EC 1.8.4.14). Catalysed by L-methionine (R)-S-oxide reductase: HPK19_22590.
Cob(I)yrinate a,c diamide <=> Adenosyl cobyrinate a,c diamide. Cob(I)yrinate a,c diamide + ATP <=> Adenosyl cobyrinate a,c diamide + Triphosphate (R05220, EC 2.5.1.17). Catalysed by cob(I)alamin adenosyltransferase: HPK19_02760.
1-(5'-Phosphoribosyl)-5-amino-4-imidazolecarboxamide <=> 5-Amino-4-imidazolecarboxyamide. 1-(5'-Phosphoribosyl)-5-amino-4-imidazolecarboxamide + Diphosphate <=> 5-Amino-4-imidazolecarboxyamide + 5-Phospho-alpha-D-ribose 1-diphosphate (R04378, EC 2.4.2.7). Catalysed by adenine phosphoribosyltransferase: HPK19_23665.
Inosine <=> Hypoxanthine. Inosine + H2O <=> Hypoxanthine + D-Ribose (R01770, EC 3.2.2.1). Catalysed by purine nucleosidase: HPK19_24805.
Hypoxanthine <=> Adenine. Adenine + H2O <=> Hypoxanthine + Ammonia (R01244, EC 3.5.4.2). Catalysed by adenine deaminase: ade (HPK19_03840), HPK19_05550.
Hypoxanthine <=> Deoxyinosine. Deoxyinosine + Orthophosphate <=> Hypoxanthine + 2-Deoxy-D-ribose 1-phosphate (R02748, EC 2.4.2.1). Catalysed by purine-nucleoside phosphorylase: HPK19_02520, HPK19_17400; purine-nucleoside phosphorylase: deoD.
IMP <=> Hypoxanthine. IMP + Diphosphate <=> Hypoxanthine + 5-Phospho-alpha-D-ribose 1-diphosphate (R01132, EC 2.4.2.8). Catalysed by hypoxanthine phosphoribosyltransferase: hpt.
Dimethylallyl diphosphate <=> tRNA containing 6-isopentenyladenosine. Dimethylallyl diphosphate + tRNA adenine <=> Diphosphate + tRNA containing 6-isopentenyladenosine (R01122, EC 2.5.1.75). Catalysed by tRNA dimethylallyltransferase: miaA (HPK19_08590).
3-Methyl-2-oxobutanoic acid <=> L-Valine. L-Valine + H2O + NAD+ <=> 3-Methyl-2-oxobutanoic acid + Ammonia + NADH + H+ (R01434, EC 1.4.1.9). Catalysed by leucine dehydrogenase: HPK19_01730.
3-Methyl-2-oxobutanoic acid <=> [Dihydrolipoyllysine-residue (2-methylpropanoyl)transferase] S-(2-methylpropanoyl)dihydrolipoyllysine. 3-Methyl-2-oxobutanoic acid + Enzyme N6-(lipoyl)lysine <=> [Dihydrolipoyllysine-residue (2-methylpropanoyl)transferase] S-(2-methylpropanoyl)dihydrolipoyllysine + CO2 (R01701, EC 1.2.4.4). Catalysed by 2-oxoisovalerate dehydrogenase E1 component subunit alpha: HPK19_01745; 2-oxoisovalerate dehydrogenase E1 component subunit beta: HPK19_01750.
2-Oxobutanoate <=> Propanoyl-CoA. 2-Oxobutanoate + CoA <=> Propanoyl-CoA + Formate (R06987, EC 2.3.1.54). Catalysed by formate C-acetyltransferase: pflB.
2-Oxobutanoate <=> 2-(alpha-Hydroxypropyl)thiamine diphosphate. 2-Oxobutanoate + Thiamin diphosphate <=> 2-(alpha-Hydroxypropyl)thiamine diphosphate + CO2 (R10996, EC 1.2.4.4). Catalysed by 2-oxoisovalerate dehydrogenase E1 component subunit alpha: HPK19_01745; 2-oxoisovalerate dehydrogenase E1 component subunit beta: HPK19_01750.
2-(alpha-Hydroxypropyl)thiamine diphosphate <=> Enzyme N6-(S-propyldihydrolipoyl)lysine. 2-(alpha-Hydroxypropyl)thiamine diphosphate + Enzyme N6-(lipoyl)lysine <=> Enzyme N6-(S-propyldihydrolipoyl)lysine + Thiamin diphosphate (R10997, EC 1.2.4.4). Catalysed by 2-oxoisovalerate dehydrogenase E1 component subunit alpha: HPK19_01745; 2-oxoisovalerate dehydrogenase E1 component subunit beta: HPK19_01750.
(S)-3-Methyl-2-oxopentanoic acid <=> L-Isoleucine. L-Isoleucine + NAD+ + H2O <=> (S)-3-Methyl-2-oxopentanoic acid + Ammonia + NADH + H+ (R02196, EC 1.4.1.9). Catalysed by leucine dehydrogenase: HPK19_01730.
(S)-3-Methyl-2-oxopentanoic acid <=> [Dihydrolipoyllysine-residue (2-methylpropanoyl)transferase] S-(2-methylbutanoyl)dihydrolipoyllysine. (S)-3-Methyl-2-oxopentanoic acid + Enzyme N6-(lipoyl)lysine <=> [Dihydrolipoyllysine-residue (2-methylpropanoyl)transferase] S-(2-methylbutanoyl)dihydrolipoyllysine + CO2 (R04225, EC 1.2.4.4). Catalysed by 2-oxoisovalerate dehydrogenase E1 component subunit alpha: HPK19_01745; 2-oxoisovalerate dehydrogenase E1 component subunit beta: HPK19_01750.
(S)-2-Methylbutanoyl-CoA <=> [Dihydrolipoyllysine-residue (2-methylpropanoyl)transferase] S-(2-methylbutanoyl)dihydrolipoyllysine. (S)-2-Methylbutanoyl-CoA + Enzyme N6-(dihydrolipoyl)lysine <=> CoA + [Dihydrolipoyllysine-residue (2-methylpropanoyl)transferase] S-(2-methylbutanoyl)dihydrolipoyllysine (R03174, EC 2.3.1.168). Catalysed by 2-oxoisovalerate dehydrogenase E2 component (dihydrolipoyl transacylase): HPK19_01755.
alpha-D-Glucose <=> D-Fructose (R00878, EC 5.3.1.5). Catalysed by xylose isomerase: xylA (HPK19_17520).
D-Fructose <=> D-Fructose 6-phosphate. ATP + D-Fructose <=> ADP + D-Fructose 6-phosphate (R00760, EC 2.7.1.4). Catalysed by fructokinase: HPK19_00820.
D-Fructose 1-phosphate <=> Glycerone phosphate. D-Fructose 1-phosphate <=> Glycerone phosphate + D-Glyceraldehyde (R02568, EC 4.1.2.13). Catalysed by fructose-bisphosphate aldolase, class I: HPK19_14665; fructose-bisphosphate aldolase, class II: HPK19_17105.
D-Fructose 1-phosphate <=> D-Fructose 1,6-bisphosphate. ATP + D-Fructose 1-phosphate <=> ADP + D-Fructose 1,6-bisphosphate (R13203, EC 2.7.1.56). Catalysed by 1-phosphofructokinase: pfkB (HPK19_04945).
D-Mannose <=> D-Mannose 6-phosphate. Protein N(pi)-phospho-L-histidine + D-Mannose <=> Protein histidine + D-Mannose 6-phosphate (R02630, EC 2.7.1.191). Catalysed by mannose PTS system EIIAB component: HPK19_19440.
D-Fructose <=> D-Fructose 1-phosphate. Protein N(pi)-phospho-L-histidine + D-Fructose <=> Protein histidine + D-Fructose 1-phosphate (R03232, EC 2.7.1.202). Catalysed by fructose PTS system EIIA component: HPK19_08755; fructose PTS system EIIBC or EIIC component: HPK19_04950, HPK19_08760.
alpha-D-Glucose <=> beta-D-Glucose (R01602, EC 5.1.3.3). Catalysed by aldose 1-epimerase: HPK19_17525.
beta-D-Glucose <=> beta-D-Glucose 6-phosphate. ATP + beta-D-Glucose <=> ADP + beta-D-Glucose 6-phosphate (R01600, EC 2.7.1.2). Catalysed by glucokinase: HPK19_01330, HPK19_17605.
alpha-D-Glucose 6-phosphate <=> alpha-D-Glucose. Protein N(pi)-phospho-L-histidine + D-Glucose <=> Protein histidine + alpha-D-Glucose 6-phosphate (R02738, EC 2.7.1.199). Catalysed by maltose/glucose PTS system EIICB component: HPK19_17685, malX (HPK19_21335); glucose PTS system EIICBA or EIICB component: HPK19_10545.
CTP <=> CMP. CTP + H2O <=> CMP + Diphosphate (R00515, EC 3.6.1.-). Catalysed by nucleoside triphosphate pyrophosphatase: maf (HPK19_23410).
CMP <=> Cytidine. CMP + H2O <=> Cytidine + Orthophosphate (R00511, EC 3.1.3.5). Catalysed by 5'-nucleotidase: HPK19_01435, HPK19_15135; 2',3'-cyclic-nucleotide 2'-phosphodiesterase / 3'-nucleotidase / 5'-nucleotidase: HPK19_11325.
Cytidine <=> Uridine. Cytidine + H2O <=> Uridine + Ammonia (R01878, EC 3.5.4.5). Catalysed by cytidine deaminase: HPK19_01070, HPK19_16995.
Cytidine <=> Cytosine. Cytidine + Orthophosphate <=> Cytosine + alpha-D-Ribose 1-phosphate (R02296, EC 2.4.2.2). Catalysed by pyrimidine-nucleoside phosphorylase: HPK19_02525.
CMP <=> Cytidine. ATP + Cytidine <=> ADP + CMP (R00513, EC 2.7.1.48). Catalysed by uridine kinase: udk (HPK19_23830).
CMP <=> Cytidine. UTP + Cytidine <=> UDP + CMP (R00516). Catalysed by uridine kinase: udk.
CMP <=> Cytidine. GTP + Cytidine <=> GDP + CMP (R00517, EC 2.7.1.48). Catalysed by uridine kinase: udk.
CMP <=> Cytidine. dATP + Cytidine <=> dADP + CMP (R01548). Catalysed by uridine kinase: udk.
CMP <=> Cytidine. dGTP + Cytidine <=> dGDP + CMP (R02091). Catalysed by uridine kinase: udk.
CMP <=> Cytidine. dCTP + Cytidine <=> dCDP + CMP (R02371). Catalysed by uridine kinase: udk.
CMP <=> Cytidine. dUTP + Cytidine <=> dUDP + CMP (R02372). Catalysed by uridine kinase: udk.
CDP <=> CMP. ATP + CMP <=> ADP + CDP (R00512, EC 2.7.4.25). Catalysed by CMP/dCMP kinase: HPK19_02845.
dUDP <=> dUMP. ATP + dUMP <=> ADP + dUDP (R02098, EC 2.7.4.9). Catalysed by dTMP kinase: HPK19_18065.
dUMP <=> dCMP. dCMP + H2O <=> dUMP + Ammonia (R01663, EC 3.5.4.12). Catalysed by dCMP deaminase: HPK19_19820.
L-Lysine <=> (3S)-3,6-Diaminohexanoate (R00461, EC 5.4.3.2). Catalysed by lysine 2,3-aminomutase: HPK19_03915, ablA (HPK19_20035).
Glutaryl-CoA <=> Glutaconyl-1-CoA. Glutaryl-CoA + Acceptor <=> Glutaconyl-1-CoA + Reduced acceptor (R05579, EC 1.3.99.32). Catalysed by glutaryl-CoA dehydrogenase (non-decarboxylating): HPK19_11375, HPK19_20125.
D-Lysine <=> 6-Amino-2-oxohexanoate. D-Lysine + 2-Oxo acid <=> 6-Amino-2-oxohexanoate + D-Amino acid (R02851, EC 2.6.1.21). Catalysed by D-alanine transaminase: dat.
L-Serine <=> D-Serine (R00589, EC 5.1.1.10). Catalysed by amino-acid racemase: HPK19_00855.
D-Serine <=> Pyruvate. D-Serine <=> Pyruvate + Ammonia (R00221, EC 4.3.1.18). Catalysed by D-serine dehydratase: HPK19_14335.
L-Serine <=> Dehydroalanine. L-Serine <=> Dehydroalanine + H2O (R00590, EC 4.3.1.17). Catalysed by L-serine dehydratase: sdaAA, sdaAB.
L-Serine <=> 5,10-Methylenetetrahydromethanopterin. L-Serine + 5,6,7,8-Tetrahydromethanopterin <=> 5,10-Methylenetetrahydromethanopterin + Glycine + H2O (R09099, EC 2.1.2.1). Catalysed by glycine hydroxymethyltransferase: HPK19_17020.
Chitobiose <=> N-Acetyl-D-glucosamine. Chitobiose + H2O <=> 2 N-Acetyl-D-glucosamine (R00022, EC 3.2.1.52). Catalysed by beta-N-acetylhexosaminidase: nagZ (HPK19_00915), nagZ (HPK19_05735).
Uroporphyrinogen I <=> Coproporphyrinogen I. Uroporphyrinogen I <=> Coproporphyrinogen I + 4 CO2 (R04972, EC 4.1.1.37). Catalysed by uroporphyrinogen decarboxylase: hemE.
Heme <=> Heme O. Heme + H2O + trans,trans-Farnesyl diphosphate <=> Heme O + Diphosphate (R07411, EC 2.5.1.141). Catalysed by heme o synthase: HPK19_10220.
Heme O <=> Heme A. Heme O + H2O + 2 Acceptor <=> Heme A + 2 Reduced acceptor (R07412, EC 1.17.99.9). Catalysed by heme a synthase: HPK19_10225.
L-Proline <=> Hydroxyproline. L-Proline + 2-Oxoglutarate + Oxygen <=> Hydroxyproline + Succinate + CO2 (R01252, EC 1.14.11.2). Catalysed by prolyl 4-hydroxylase: HPK19_04860.
Hydroxyproline <=> L-1-Pyrroline-3-hydroxy-5-carboxylate. Hydroxyproline + NAD+ <=> L-1-Pyrroline-3-hydroxy-5-carboxylate + NADH + H+ (R03291, EC 1.5.1.2). Catalysed by pyrroline-5-carboxylate reductase: proC.
Hydroxyproline <=> L-1-Pyrroline-3-hydroxy-5-carboxylate. Hydroxyproline + NADP+ <=> L-1-Pyrroline-3-hydroxy-5-carboxylate + NADPH + H+ (R03293, EC 1.5.1.2). Catalysed by pyrroline-5-carboxylate reductase: proC.
alpha-D-Ribose 1-phosphate <=> D-Ribose 5-phosphate (R01057, EC 5.4.2.2, 5.4.2.7). Catalysed by phosphoglucomutase: HPK19_13620; phosphopentomutase: deoB (HPK19_02515).
UMP <=> UTP. UTP + H2O <=> UMP + Diphosphate (R00662, EC 3.6.1.-). Catalysed by nucleoside triphosphate pyrophosphatase: maf.
UMP <=> Uridine. UMP + H2O <=> Uridine + Orthophosphate (R00963, EC 3.1.3.5). Catalysed by 5'-nucleotidase: HPK19_01435, HPK19_15135; 2',3'-cyclic-nucleotide 2'-phosphodiesterase / 3'-nucleotidase / 5'-nucleotidase: HPK19_11325.
UMP <=> Uracil. UMP + Diphosphate <=> Uracil + 5-Phospho-alpha-D-ribose 1-diphosphate (R00966, EC 2.4.2.9). Catalysed by uracil phosphoribosyltransferase: upp (HPK19_17010); pyrimidine operon attenuation protein / uracil phosphoribosyltransferase: pyrR (HPK19_09915).
UMP <=> Uridine. UTP + Uridine <=> UDP + UMP (R00967). Catalysed by uridine kinase: udk.
UMP <=> Uridine. GTP + Uridine <=> GDP + UMP (R00968, EC 2.7.1.48). Catalysed by uridine kinase: udk.
UMP <=> Uridine. ITP + Uridine <=> IDP + UMP (R00970). Catalysed by uridine kinase: udk.
UMP <=> Uridine. dGTP + Uridine <=> dGDP + UMP (R01880). Catalysed by uridine kinase: udk.
UMP <=> Uridine. dTTP + Uridine <=> dTDP + UMP (R02097). Catalysed by uridine kinase: udk.
UMP <=> Uridine. dCTP + Uridine <=> dCDP + UMP (R02327). Catalysed by uridine kinase: udk.
UMP <=> Uridine. dUTP + Uridine <=> dUDP + UMP (R02332). Catalysed by uridine kinase: udk.

The pathway described above: Metabolic pathways - Arthrobacter citreus
KEGG pathway acit01100
